One subsystem of reduced_model_S13 (LewisLabUCSD/iCHO3K), a genome-scale metabolic model of an organism or community that the file does not name: 751 reactions and 164 genes (part 4 of 5).

- l-isoleucine [cytosol] + l-argininium(1+) [extracellular space] -> l-argininium(1+) [cytosol] + l-isoleucine [extracellular space]. Amino Acid-Polyamine-Organocation (APC) TCDB:2.A.3.8.15, encoded by (Slc7a6 or Slc7a9) and Slc3a2.
- l-histidine [cytosol] + sodium [extracellular space] + l-isoleucine [extracellular space] -> l-isoleucine [cytosol] + sodium [cytosol] + l-histidine [extracellular space]. Y+LAT2 Utilized transport, encoded by Slc7a6 and Slc3a2.
- ornithine [extracellular space] + l-isoleucine [cytosol] -> ornithine [cytosol] + l-isoleucine [extracellular space]. Amino Acid-Polyamine-Organocation (APC) TCDB:2.A.3.8.15, encoded by (Slc7a6 or Slc7a9) and Slc3a2.
- l-citrulline [cytosol] + sodium [extracellular space] + l-isoleucine [extracellular space] -> l-isoleucine [cytosol] + sodium [cytosol] + l-citrulline [extracellular space]. Y+LAT2 Utilized transport, encoded by Slc7a6 and Slc3a2.
- ornithine [cytosol] + glycine [extracellular space] + sodium [extracellular space] -> ornithine [extracellular space] + glycine [cytosol] + sodium [cytosol]. Y+LAT2 Utilized transport, encoded by Slc7a6 and Slc3a2.
- ornithine [extracellular space] + l-serine [cytosol] -> ornithine [cytosol] + l-serine [extracellular space]. Amino Acid-Polyamine-Organocation (APC) TCDB:2.A.3.8.15, encoded by (Slc7a6 or Slc7a9) and Slc3a2.
- ornithine [cytosol] + sodium [extracellular space] + l-serine [extracellular space] -> ornithine [extracellular space] + l-serine [cytosol] + sodium [cytosol]. Y+LAT2 Utilized transport, encoded by Slc7a6 and Slc3a2.
- ornithine [extracellular space] + l-methionine [cytosol] -> ornithine [cytosol] + l-methionine [extracellular space]. Amino Acid-Polyamine-Organocation (APC) TCDB:2.A.3.8.15, encoded by (Slc7a6 or Slc7a9) and Slc3a2.
- sodium [extracellular space] + l-methionine [extracellular space] -> l-methionine [cytosol] + sodium [cytosol]. L-methionine transport in via sodium symport, encoded by Slc38a1 or Slc38a2 or Slc38a4.
- l-methionine [cytosol] + l-serine [extracellular space] <-> l-serine [cytosol] + l-methionine [extracellular space]. Amino Acid-Polyamine-Organocation (APC) TCDB:2.A.3.8.1, encoded by Slc7a5.
- l-tryptophan [cytosol] + l-methionine [extracellular space] <-> l-methionine [cytosol] + l-tryptophan [extracellular space]. Amino Acid-Polyamine-Organocation (APC) TCDB:2.A.3.8.1, encoded by Slc7a5.
- l-tyrosine [cytosol] + l-methionine [extracellular space] <-> l-methionine [cytosol] + l-tyrosine [extracellular space]. Amino Acid-Polyamine-Organocation (APC) TCDB:2.A.3.8.1, encoded by Slc7a5.
- l-proline [cytosol] + l-methionine [extracellular space] <-> l-methionine [cytosol] + l-proline [extracellular space]. Amino Acid-Polyamine-Organocation (APC) TCDB:2.A.3.8.1, encoded by Slc7a5.
- l-valine [cytosol] + l-methionine [extracellular space] <-> l-methionine [cytosol] + l-valine [extracellular space]. Amino Acid-Polyamine-Organocation (APC) TCDB:2.A.3.8.1, encoded by Slc7a5.
- l-threonine [cytosol] + l-methionine [extracellular space] <-> l-methionine [cytosol] + l-threonine [extracellular space]. Amino Acid-Polyamine-Organocation (APC) TCDB:2.A.3.8.1, encoded by Slc7a5.
- l-methionine [cytosol] + sodium [extracellular space] + l-serine [extracellular space] -> l-serine [cytosol] + sodium [cytosol] + l-methionine [extracellular space]. Y+LAT2 Utilized transport, encoded by Slc7a6 and Slc3a2.
- l-serine [cytosol] + sodium [extracellular space] + l-methionine [extracellular space] -> l-methionine [cytosol] + sodium [cytosol] + l-serine [extracellular space]. Y+LAT2 Utilized transport, encoded by Slc7a6 and Slc3a2.
- l-methionine [cytosol] + sodium [extracellular space] + l-tryptophan [extracellular space] -> l-tryptophan [cytosol] + sodium [cytosol] + l-methionine [extracellular space]. Y+LAT2 Utilized transport, encoded by Slc7a6 and Slc3a2.
- l-tryptophan [cytosol] + sodium [extracellular space] + l-methionine [extracellular space] -> l-methionine [cytosol] + sodium [cytosol] + l-tryptophan [extracellular space]. Y+LAT2 Utilized transport, encoded by Slc7a6 and Slc3a2.
- l-methionine [cytosol] + sodium [extracellular space] + l-phenylalanine [extracellular space] -> l-phenylalanine [cytosol] + sodium [cytosol] + l-methionine [extracellular space]. Y+LAT2 Utilized transport, encoded by Slc7a6 and Slc3a2.
- l-phenylalanine [cytosol] + sodium [extracellular space] + l-methionine [extracellular space] -> l-methionine [cytosol] + sodium [cytosol] + l-phenylalanine [extracellular space]. Y+LAT2 Utilized transport, encoded by Slc7a6 and Slc3a2.
- l-methionine [cytosol] + sodium [extracellular space] + l-tyrosine [extracellular space] -> l-tyrosine [cytosol] + sodium [cytosol] + l-methionine [extracellular space]. Y+LAT2 Utilized transport, encoded by Slc7a6 and Slc3a2.
- l-tyrosine [cytosol] + sodium [extracellular space] + l-methionine [extracellular space] -> l-methionine [cytosol] + sodium [cytosol] + l-tyrosine [extracellular space]. Y+LAT2 Utilized transport, encoded by Slc7a6 and Slc3a2.
- l-methionine [cytosol] + sodium [extracellular space] + l-proline [extracellular space] -> l-proline [cytosol] + sodium [cytosol] + l-methionine [extracellular space]. Y+LAT2 Utilized transport, encoded by Slc7a6 and Slc3a2.
- l-proline [cytosol] + sodium [extracellular space] + l-methionine [extracellular space] -> l-methionine [cytosol] + sodium [cytosol] + l-proline [extracellular space]. Y+LAT2 Utilized transport, encoded by Slc7a6 and Slc3a2.
- l-methionine [cytosol] + sodium [extracellular space] + l-valine [extracellular space] -> l-valine [cytosol] + sodium [cytosol] + l-methionine [extracellular space]. Y+LAT2 Utilized transport, encoded by Slc7a6 and Slc3a2.
- l-valine [cytosol] + sodium [extracellular space] + l-methionine [extracellular space] -> l-methionine [cytosol] + sodium [cytosol] + l-valine [extracellular space]. Y+LAT2 Utilized transport, encoded by Slc7a6 and Slc3a2.
- l-methionine [cytosol] + sodium [extracellular space] + l-threonine [extracellular space] -> l-threonine [cytosol] + sodium [cytosol] + l-methionine [extracellular space]. Y+LAT2 Utilized transport, encoded by Slc7a6 and Slc3a2.
- l-threonine [cytosol] + sodium [extracellular space] + l-methionine [extracellular space] -> l-methionine [cytosol] + sodium [cytosol] + l-threonine [extracellular space]. Y+LAT2 Utilized transport, encoded by Slc7a6 and Slc3a2.
- l-serine [cytosol] + sodium [extracellular space] + l-threonine [extracellular space] -> l-threonine [cytosol] + sodium [cytosol] + l-serine [extracellular space]. L-serine/L-threonine Na-dependent exchange (Thr-L in), encoded by Slc1a5.
- sodium [extracellular space] + l-serine [extracellular space] -> l-serine [cytosol] + sodium [cytosol]. L-serine via sodium symport, encoded by Slc38a1 or Slc38a2 or Slc38a4.
- l-tryptophan [cytosol] + l-serine [extracellular space] <-> l-serine [cytosol] + l-tryptophan [extracellular space]. Amino Acid-Polyamine-Organocation (APC) TCDB:2.A.3.8.1, encoded by Slc7a5.
- l-tyrosine [cytosol] + l-serine [extracellular space] <-> l-serine [cytosol] + l-tyrosine [extracellular space]. Amino Acid-Polyamine-Organocation (APC) TCDB:2.A.3.8.1, encoded by Slc7a5.
- l-proline [cytosol] + l-serine [extracellular space] <-> l-serine [cytosol] + l-proline [extracellular space]. Amino Acid-Polyamine-Organocation (APC) TCDB:2.A.3.8.1, encoded by Slc7a5.
- sodium [extracellular space] + l-proline [extracellular space] -> l-proline [cytosol] + sodium [cytosol]. Na+/Proline-L symporter, encoded by Slc38a1 or Slc38a2 or Slc38a4.
- l-proline [cytosol] + l-tryptophan [extracellular space] <-> l-tryptophan [cytosol] + l-proline [extracellular space]. Amino Acid-Polyamine-Organocation (APC) TCDB:2.A.3.8.1, encoded by Slc7a5.
- l-proline [cytosol] + l-phenylalanine [extracellular space] <-> l-phenylalanine [cytosol] + l-proline [extracellular space]. Amino Acid-Polyamine-Organocation (APC) TCDB:2.A.3.8.1, encoded by Slc7a5.
- l-tyrosine [cytosol] + l-phenylalanine [extracellular space] <-> l-phenylalanine [cytosol] + l-tyrosine [extracellular space]. Amino Acid-Polyamine-Organocation (Apc) Tcdb:2.A.3.8.1, encoded by Slc7a5.
- l-valine [cytosol] + l-phenylalanine [extracellular space] <-> l-phenylalanine [cytosol] + l-valine [extracellular space]. Amino Acid-Polyamine-Organocation (Apc) Tcdb:2.A.3.8.1, encoded by Slc7a5.
- l-threonine [cytosol] + l-phenylalanine [extracellular space] <-> l-phenylalanine [cytosol] + l-threonine [extracellular space]. Amino Acid-Polyamine-Organocation (Apc) Tcdb:2.A.3.8.1, encoded by Slc7a5.
- l-phenylalanine [cytosol] + sodium [extracellular space] + l-serine [extracellular space] -> l-serine [cytosol] + sodium [cytosol] + l-phenylalanine [extracellular space]. Y+LAT2 Utilized transport, encoded by Slc7a6 and Slc3a2.
- sodium [extracellular space] + l-phenylalanine [extracellular space] -> l-phenylalanine [cytosol] + sodium [cytosol]. L-phenylalanine transport in via sodium symport, encoded by Slc38a2.
- l-phenylalanine [cytosol] + sodium [extracellular space] + l-tryptophan [extracellular space] -> l-tryptophan [cytosol] + sodium [cytosol] + l-phenylalanine [extracellular space]. Y+LAT2 Utilized transport, encoded by Slc7a6 and Slc3a2.
- l-serine [cytosol] + sodium [extracellular space] + l-phenylalanine [extracellular space] -> l-phenylalanine [cytosol] + sodium [cytosol] + l-serine [extracellular space]. Y+LAT2 Utilized transport, encoded by Slc7a6 and Slc3a2.
- l-phenylalanine [cytosol] + sodium [extracellular space] + l-tyrosine [extracellular space] -> l-tyrosine [cytosol] + sodium [cytosol] + l-phenylalanine [extracellular space]. Y+LAT2 Utilized transport, encoded by Slc7a6 and Slc3a2.
- l-tryptophan [cytosol] + sodium [extracellular space] + l-phenylalanine [extracellular space] -> l-phenylalanine [cytosol] + sodium [cytosol] + l-tryptophan [extracellular space]. Y+LAT2 Utilized transport, encoded by Slc7a6 and Slc3a2.
- l-phenylalanine [cytosol] + sodium [extracellular space] + l-proline [extracellular space] -> l-proline [cytosol] + sodium [cytosol] + l-phenylalanine [extracellular space]. Y+LAT2 Utilized transport, encoded by Slc7a6 and Slc3a2.
- l-tyrosine [cytosol] + sodium [extracellular space] + l-phenylalanine [extracellular space] -> l-phenylalanine [cytosol] + sodium [cytosol] + l-tyrosine [extracellular space]. Y+LAT2 Utilized transport, encoded by Slc7a6 and Slc3a2.
- l-phenylalanine [cytosol] + sodium [extracellular space] + l-valine [extracellular space] -> l-valine [cytosol] + sodium [cytosol] + l-phenylalanine [extracellular space]. Y+LAT2 Utilized transport, encoded by Slc7a6 and Slc3a2.
- l-proline [cytosol] + sodium [extracellular space] + l-phenylalanine [extracellular space] -> l-phenylalanine [cytosol] + sodium [cytosol] + l-proline [extracellular space]. Y+LAT2 Utilized transport, encoded by Slc7a6 and Slc3a2.
- l-phenylalanine [cytosol] + sodium [extracellular space] + l-threonine [extracellular space] -> l-threonine [cytosol] + sodium [cytosol] + l-phenylalanine [extracellular space]. Y+LAT2 Utilized transport, encoded by Slc7a6 and Slc3a2.
- l-valine [cytosol] + sodium [extracellular space] + l-phenylalanine [extracellular space] -> l-phenylalanine [cytosol] + sodium [cytosol] + l-valine [extracellular space]. Y+LAT2 Utilized transport, encoded by Slc7a6 and Slc3a2.
- ornithine [extracellular space] + l-phenylalanine [cytosol] -> ornithine [cytosol] + l-phenylalanine [extracellular space]. Amino Acid-Polyamine-Organocation (APC) TCDB:2.A.3.8.15, encoded by (Slc7a6 or Slc7a9) and Slc3a2.
- ornithine [cytosol] + sodium [extracellular space] + l-methionine [extracellular space] -> ornithine [extracellular space] + l-methionine [cytosol] + sodium [cytosol]. Y+LAT2 Utilized transport, encoded by Slc7a6 and Slc3a2.
- ornithine [extracellular space] + l-tryptophan [cytosol] -> ornithine [cytosol] + l-tryptophan [extracellular space]. Amino Acid-Polyamine-Organocation (APC) TCDB:2.A.3.8.15, encoded by (Slc7a6 or Slc7a9) and Slc3a2.
- ornithine [cytosol] + sodium [extracellular space] + l-tryptophan [extracellular space] -> ornithine [extracellular space] + l-tryptophan [cytosol] + sodium [cytosol]. Y+LAT2 Utilized transport, encoded by Slc7a6 and Slc3a2.
- ornithine [extracellular space] + l-tyrosine [cytosol] -> ornithine [cytosol] + l-tyrosine [extracellular space]. Amino Acid-Polyamine-Organocation (APC) TCDB:2.A.3.8.15, encoded by (Slc7a6 or Slc7a9) and Slc3a2.
- ornithine [cytosol] + sodium [extracellular space] + l-phenylalanine [extracellular space] -> ornithine [extracellular space] + l-phenylalanine [cytosol] + sodium [cytosol]. Y+LAT2 Utilized transport, encoded by Slc7a6 and Slc3a2.
- ornithine [extracellular space] + l-proline [cytosol] -> ornithine [cytosol] + l-proline [extracellular space]. Amino Acid-Polyamine-Organocation (APC) TCDB:2.A.3.8.15, encoded by (Slc7a6 or Slc7a9) and Slc3a2.
- ornithine [cytosol] + sodium [extracellular space] + l-tyrosine [extracellular space] -> ornithine [extracellular space] + l-tyrosine [cytosol] + sodium [cytosol]. Y+LAT2 Utilized transport, encoded by Slc7a6 and Slc3a2.
- ornithine [extracellular space] + l-valine [cytosol] -> ornithine [cytosol] + l-valine [extracellular space]. Amino Acid-Polyamine-Organocation (APC) TCDB:2.A.3.8.15, encoded by (Slc7a6 or Slc7a9) and Slc3a2.
- ornithine [cytosol] + sodium [extracellular space] + l-proline [extracellular space] -> ornithine [extracellular space] + l-proline [cytosol] + sodium [cytosol]. Y+LAT2 Utilized transport, encoded by Slc7a6 and Slc3a2.
- ornithine [extracellular space] + l-threonine [cytosol] -> ornithine [cytosol] + l-threonine [extracellular space]. Amino Acid-Polyamine-Organocation (APC) TCDB:2.A.3.8.15, encoded by (Slc7a6 or Slc7a9) and Slc3a2.
- ornithine [cytosol] + sodium [extracellular space] + l-valine [extracellular space] -> ornithine [extracellular space] + l-valine [cytosol] + sodium [cytosol]. Y+LAT2 Utilized transport, encoded by Slc7a6 and Slc3a2.
- ornithine [extracellular space] + l-homoserine [cytosol] -> ornithine [cytosol] + l-homoserine [extracellular space]. Amino Acid-Polyamine-Organocation (APC) TCDB:2.A.3.8.15, encoded by (Slc7a6 or Slc7a9) and Slc3a2.
- ornithine [cytosol] + sodium [extracellular space] + l-threonine [extracellular space] -> ornithine [extracellular space] + l-threonine [cytosol] + sodium [cytosol]. Y+LAT2 Utilized transport, encoded by Slc7a6 and Slc3a2.
- l-threonine [cytosol] + sodium [extracellular space] + l-serine [extracellular space] -> l-serine [cytosol] + sodium [cytosol] + l-threonine [extracellular space]. L-serine/L-threonine Na-dependent exchange (Ser-L in), encoded by Slc1a5.
- l-valine [cytosol] + l-serine [extracellular space] <-> l-serine [cytosol] + l-valine [extracellular space]. Amino Acid-Polyamine-Organocation (APC) TCDB:2.A.3.8.1, encoded by Slc7a5.
- l-threonine [cytosol] + l-serine [extracellular space] <-> l-serine [cytosol] + l-threonine [extracellular space]. Amino Acid-Polyamine-Organocation (APC) TCDB:2.A.3.8.1, encoded by Slc7a5.
- l-serine [cytosol] + sodium [extracellular space] + l-tryptophan [extracellular space] -> l-tryptophan [cytosol] + sodium [cytosol] + l-serine [extracellular space]. Y+LAT2 Utilized transport, encoded by Slc7a6 and Slc3a2.
- l-tryptophan [cytosol] + sodium [extracellular space] + l-serine [extracellular space] -> l-serine [cytosol] + sodium [cytosol] + l-tryptophan [extracellular space]. Y+LAT2 Utilized transport, encoded by Slc7a6 and Slc3a2.
- l-serine [cytosol] + sodium [extracellular space] + l-tyrosine [extracellular space] -> l-tyrosine [cytosol] + sodium [cytosol] + l-serine [extracellular space]. Y+LAT2 Utilized transport, encoded by Slc7a6 and Slc3a2.
- l-tyrosine [cytosol] + sodium [extracellular space] + l-serine [extracellular space] -> l-serine [cytosol] + sodium [cytosol] + l-tyrosine [extracellular space]. Y+LAT2 Utilized transport, encoded by Slc7a6 and Slc3a2.
- l-serine [cytosol] + sodium [extracellular space] + l-proline [extracellular space] -> l-proline [cytosol] + sodium [cytosol] + l-serine [extracellular space]. Y+LAT2 Utilized transport, encoded by Slc7a6 and Slc3a2.
- l-proline [cytosol] + l-tyrosine [extracellular space] <-> l-tyrosine [cytosol] + l-proline [extracellular space]. Amino Acid-Polyamine-Organocation (APC) TCDB:2.A.3.8.1, encoded by Slc7a5.
- l-valine [cytosol] + l-proline [extracellular space] <-> l-proline [cytosol] + l-valine [extracellular space]. Amino Acid-Polyamine-Organocation (APC) TCDB:2.A.3.8.1, encoded by Slc7a5 and Slc3a2.
- l-threonine [cytosol] + l-proline [extracellular space] <-> l-proline [cytosol] + l-threonine [extracellular space]. Amino Acid-Polyamine-Organocation (APC) TCDB:2.A.3.8.1, encoded by Slc7a5 and Slc3a2.
- l-proline [cytosol] + sodium [extracellular space] + l-serine [extracellular space] -> l-serine [cytosol] + sodium [cytosol] + l-proline [extracellular space]. Y+LAT2 Utilized transport, encoded by Slc7a6 and Slc3a2.
- l-tryptophan [cytosol] + sodium [extracellular space] + l-proline [extracellular space] -> l-proline [cytosol] + sodium [cytosol] + l-tryptophan [extracellular space]. Y+LAT2 Utilized transport, encoded by Slc7a6 and Slc3a2.
- l-proline [cytosol] + sodium [extracellular space] + l-tryptophan [extracellular space] -> l-tryptophan [cytosol] + sodium [cytosol] + l-proline [extracellular space]. Y+LAT2 Utilized transport, encoded by Slc7a6 and Slc3a2.
- l-tyrosine [cytosol] + sodium [extracellular space] + l-proline [extracellular space] -> l-proline [cytosol] + sodium [cytosol] + l-tyrosine [extracellular space]. Y+LAT2 Utilized transport, encoded by Slc7a6 and Slc3a2.
- l-proline [cytosol] + sodium [extracellular space] + l-tyrosine [extracellular space] -> l-tyrosine [cytosol] + sodium [cytosol] + l-proline [extracellular space]. Y+LAT2 Utilized transport, encoded by Slc7a6 and Slc3a2.
- l-valine [cytosol] + sodium [extracellular space] + l-proline [extracellular space] -> l-proline [cytosol] + sodium [cytosol] + l-valine [extracellular space]. Y+LAT2 Utilized transport, encoded by Slc7a6 and Slc3a2.
- l-proline [cytosol] + sodium [extracellular space] + l-valine [extracellular space] -> l-valine [cytosol] + sodium [cytosol] + l-proline [extracellular space]. Y+LAT2 Utilized transport, encoded by Slc7a6 and Slc3a2.
- l-threonine [cytosol] + sodium [extracellular space] + l-proline [extracellular space] -> l-proline [cytosol] + sodium [cytosol] + l-threonine [extracellular space]. Y+LAT2 Utilized transport, encoded by Slc7a6 and Slc3a2.
- l-proline [cytosol] + sodium [extracellular space] + l-threonine [extracellular space] -> l-threonine [cytosol] + sodium [cytosol] + l-proline [extracellular space]. Y+LAT2 Utilized transport, encoded by Slc7a6 and Slc3a2.
- l-threonine [cytosol] + l-tryptophan [extracellular space] <-> l-tryptophan [cytosol] + l-threonine [extracellular space]. Amino Acid-Polyamine-Organocation (APC) TCDB:2.A.3.8.1, encoded by Slc7a5.
- sodium [extracellular space] + l-threonine [extracellular space] -> l-threonine [cytosol] + sodium [cytosol]. L-threonine via sodium symport, encoded by Slc38a1 or Slc38a2 or Slc38a4.
- l-threonine [cytosol] + l-tyrosine [extracellular space] <-> l-tyrosine [cytosol] + l-threonine [extracellular space]. Amino Acid-Polyamine-Organocation (APC) TCDB:2.A.3.8.1, encoded by Slc7a5.
- l-threonine [cytosol] + l-valine [extracellular space] <-> l-valine [cytosol] + l-threonine [extracellular space]. Amino Acid-Polyamine-Organocation (APC) TCDB:2.A.3.8.1, encoded by Slc7a5 and Slc3a2.
- l-tryptophan [cytosol] + sodium [extracellular space] + l-threonine [extracellular space] -> l-threonine [cytosol] + sodium [cytosol] + l-tryptophan [extracellular space]. Y+LAT2 Utilized transport, encoded by Slc7a6 and Slc3a2.
- l-threonine [cytosol] + sodium [extracellular space] + l-tryptophan [extracellular space] -> l-tryptophan [cytosol] + sodium [cytosol] + l-threonine [extracellular space]. Y+LAT2 Utilized transport, encoded by Slc7a6 and Slc3a2.
- l-tyrosine [cytosol] + sodium [extracellular space] + l-threonine [extracellular space] -> l-threonine [cytosol] + sodium [cytosol] + l-tyrosine [extracellular space]. Y+LAT2 Utilized transport, encoded by Slc7a6 and Slc3a2.
- l-threonine [cytosol] + sodium [extracellular space] + l-phenylalanine [extracellular space] -> l-phenylalanine [cytosol] + sodium [cytosol] + l-threonine [extracellular space]. Y+LAT2 Utilized transport, encoded by Slc7a6 and Slc3a2.
- l-valine [cytosol] + sodium [extracellular space] + l-threonine [extracellular space] -> l-threonine [cytosol] + sodium [cytosol] + l-valine [extracellular space]. Y+LAT2 Utilized transport, encoded by Slc7a6 and Slc3a2.
- l-threonine [cytosol] + sodium [extracellular space] + l-tyrosine [extracellular space] -> l-tyrosine [cytosol] + sodium [cytosol] + l-threonine [extracellular space]. Y+LAT2 Utilized transport, encoded by Slc7a6 and Slc3a2.
- l-lysinium(1+) [cytosol] + sodium [extracellular space] + l-threonine [extracellular space] -> l-threonine [cytosol] + sodium [cytosol] + l-lysinium(1+) [extracellular space]. Y+LAT2 Utilized transport, encoded by Slc7a6 and Slc3a2.
- l-proline [cytosol] + l-lysinium(1+) [extracellular space] -> l-lysinium(1+) [cytosol] + l-proline [extracellular space]. Amino Acid-Polyamine-Organocation (APC) TCDB:2.A.3.8.15, encoded by (Slc7a6 or Slc7a9) and Slc3a2.
- l-lysinium(1+) [cytosol] + sodium [extracellular space] + l-valine [extracellular space] -> l-valine [cytosol] + sodium [cytosol] + l-lysinium(1+) [extracellular space]. Y+LAT2 Utilized transport, encoded by Slc7a6 and Slc3a2.
- l-valine [cytosol] + l-lysinium(1+) [extracellular space] -> l-lysinium(1+) [cytosol] + l-valine [extracellular space]. Amino Acid-Polyamine-Organocation (APC) TCDB:2.A.3.8.15, encoded by (Slc7a6 or Slc7a9) and Slc3a2.
- l-valine [cytosol] + l-tryptophan [extracellular space] <-> l-tryptophan [cytosol] + l-valine [extracellular space]. Amino Acid-Polyamine-Organocation (APC) TCDB:2.A.3.8.1, encoded by Slc7a5.
- l-tyrosine [cytosol] + l-tryptophan [extracellular space] <-> l-tryptophan [cytosol] + l-tyrosine [extracellular space]. Amino Acid-Polyamine-Organocation (APC) TCDB:2.A.3.8.1, encoded by Slc7a5.
- l-tryptophan [cytosol] + sodium [extracellular space] + l-tyrosine [extracellular space] -> l-tyrosine [cytosol] + sodium [cytosol] + l-tryptophan [extracellular space]. Y+LAT2 Utilized transport, encoded by Slc7a6 and Slc3a2.
- l-tyrosine [cytosol] + sodium [extracellular space] + l-tryptophan [extracellular space] -> l-tryptophan [cytosol] + sodium [cytosol] + l-tyrosine [extracellular space]. Y+LAT2 Utilized transport, encoded by Slc7a6 and Slc3a2.
- l-tryptophan [cytosol] + sodium [extracellular space] + l-valine [extracellular space] -> l-valine [cytosol] + sodium [cytosol] + l-tryptophan [extracellular space]. Y+LAT2 Utilized transport, encoded by Slc7a6 and Slc3a2.
- l-valine [cytosol] + sodium [extracellular space] + l-tryptophan [extracellular space] -> l-tryptophan [cytosol] + sodium [cytosol] + l-valine [extracellular space]. Y+LAT2 Utilized transport, encoded by Slc7a6 and Slc3a2.
- l-valine [cytosol] + l-tyrosine [extracellular space] <-> l-tyrosine [cytosol] + l-valine [extracellular space]. Amino Acid-Polyamine-Organocation (APC) TCDB:2.A.3.8.1, encoded by Slc7a5.
- l-tyrosine [cytosol] + sodium [extracellular space] + l-valine [extracellular space] -> l-valine [cytosol] + sodium [cytosol] + l-tyrosine [extracellular space]. Y+LAT2 Utilized transport, encoded by Slc7a6 and Slc3a2.
- l-valine [cytosol] + sodium [extracellular space] + l-tyrosine [extracellular space] -> l-tyrosine [cytosol] + sodium [cytosol] + l-valine [extracellular space]. Y+LAT2 Utilized transport, encoded by Slc7a6 and Slc3a2.
- l-serine [cytosol] + sodium [extracellular space] + l-valine [extracellular space] -> l-valine [cytosol] + sodium [cytosol] + l-serine [extracellular space]. Y+LAT2 Utilized transport, encoded by Slc7a6 and Slc3a2.
- l-valine [cytosol] + sodium [extracellular space] + l-serine [extracellular space] -> l-serine [cytosol] + sodium [cytosol] + l-valine [extracellular space]. Y+LAT2 Utilized transport, encoded by Slc7a6 and Slc3a2.
- l-threonine [cytosol] + sodium [extracellular space] + l-valine [extracellular space] -> l-valine [cytosol] + sodium [cytosol] + l-threonine [extracellular space]. Y+LAT2 Utilized transport, encoded by Slc7a6 and Slc3a2.
- l-histidine [cytosol] + sodium [extracellular space] + l-threonine [extracellular space] -> l-threonine [cytosol] + sodium [cytosol] + l-histidine [extracellular space]. Y+LAT2 Utilized transport, encoded by Slc7a6 and Slc3a2.
- l-threonine [cytosol] + l-lysinium(1+) [extracellular space] -> l-lysinium(1+) [cytosol] + l-threonine [extracellular space]. Amino Acid-Polyamine-Organocation (APC) TCDB:2.A.3.8.15, encoded by (Slc7a6 or Slc7a9) and Slc3a2.
- l-threonine [cytosol] + l-argininium(1+) [extracellular space] -> l-argininium(1+) [cytosol] + l-threonine [extracellular space]. Amino Acid-Polyamine-Organocation (APC) TCDB:2.A.3.8.15, encoded by (Slc7a6 or Slc7a9) and Slc3a2.
- l-valine [cytosol] + l-argininium(1+) [extracellular space] -> l-argininium(1+) [cytosol] + l-valine [extracellular space]. Amino Acid-Polyamine-Organocation (APC) TCDB:2.A.3.8.15, encoded by (Slc7a6 or Slc7a9) and Slc3a2.
- ubiquinone-10 [extracellular space] <-> ubiquinone-10 [cytosol]. Transport of q10, no gene assigned.
- carbon monoxide [cytosol] <-> carbon monoxide [extracellular space]. CO transporter via diffusion, no gene assigned.
- coumarin; 2h-1-benzopyran-2-one [extracellular space] <-> coumarin; 2h-1-benzopyran-2-one [cytosol]. xenobiotic transport, encoded by Slco3a1.
- chondroitin sulfate a (galnac4s-glca) proteoglycan [Golgi apparatus] -> chondroitin sulfate a (galnac4s-glca) proteoglycan [extracellular space]. chondroitin sulfate A transport, golgi to extracellular, no gene assigned.
- chondroitin sulfate b / dermatan sulfate (idoa2s-galnac4s) proteoglycan [Golgi apparatus] -> chondroitin sulfate b / dermatan sulfate (idoa2s-galnac4s) proteoglycan [extracellular space]. chondroitin sulfate B transport, golgi to extracellular, no gene assigned.
- chondroitin sulfate c (galnac6s-glca) proteoglycan [Golgi apparatus] -> chondroitin sulfate c (galnac6s-glca) proteoglycan [extracellular space]. chondroitin sulfate C transport, golgi to extracellular, no gene assigned.
- chondroitin sulfate d (glcnac6s-glca2s) proteoglycan [Golgi apparatus] -> chondroitin sulfate d (glcnac6s-glca2s) proteoglycan [extracellular space]. chondroitin sulfate D transport, golgi to extracellular, no gene assigned.
- chondroitin sulfate e (galnac4,6dis-glca) proteoglycan [Golgi apparatus] -> chondroitin sulfate e (galnac4,6dis-glca) proteoglycan [extracellular space]. chondroitin sulfate E transport, golgi to extracellular, no gene assigned.
- hydrogen cyanide [extracellular space] <-> hydrogen cyanide [cytosol]. Cyanide transport via diffusion (extracellular to cytosol), no gene assigned.
- cytidine [extracellular space] <-> cytidine [cytosol]. cytidine facilated transport in cytosol, encoded by Slc29a2 or LOC100754792.
- deoxyadenosine [extracellular space] <-> deoxyadenosine [cytosol]. deoxyadenosine transport via diffusion, encoded by Slc29a2.
- dehydroascorbate [extracellular space] <-> dehydroascorbate [cytosol]. dehydroascorbate transport (uniport), encoded by LOC100770570 or Slc2a1.
- deoxyinosine [extracellular space] <-> deoxyinosine [cytosol]. deoxyinosine transport via diffusion, encoded by Slc29a2.
- H+ [extracellular space] + (r)-lactate [extracellular space] <-> H+ [cytosol] + (r)-lactate [cytosol]. D-lactate transport via proton symport, encoded by Slc16a7 or Slc16a8 or Slc16a1 or Slc16a3.
- 2,6 dimethylheptanoyl carnitine [cytosol] <-> 2,6 dimethylheptanoyl carnitine [extracellular space]. 2,6 dimethylheptanoyl carnitine transport, no gene assigned.
- (5z,9e,14z)-(8xi,11r,12s)-11,12-epoxy-8-hydroxyicosa-5,9,14-trienoate [cytosol] <-> (5z,9e,14z)-(8xi,11r,12s)-11,12-epoxy-8-hydroxyicosa-5,9,14-trienoate [extracellular space]. EDRxns036, encoded by Slc27a1.
- bicarbonate [cytosol] + 17beta-estradiol 3-glucosiduronic acid [extracellular space] <-> bicarbonate [extracellular space] + 17beta-estradiol 3-glucosiduronic acid [cytosol]. estradiol glucuronide transport via bicarbonate countertransport, encoded by Slco1b3 or Slco4a1 or Slco1c1.
- bicarbonate [cytosol] + estrone 3-sulfate [extracellular space] <-> bicarbonate [extracellular space] + estrone 3-sulfate [cytosol]. estrone 3-sulfate transport via bicarbonate countertransport, encoded by LOC100771487 or Slco1b3 or LOC100771780 or Slco4c1 or Slco2b1 or Slco1c1 or Slco3a1 or Slco4a1.
- bicarbonate [cytosol] + prostaglandin e1 [extracellular space] <-> bicarbonate [extracellular space] + prostaglandin e1 [cytosol]. prostaglandin transport via bicarbonate countertransport, encoded by Slco3a1 or Slco2a1.
- bicarbonate [cytosol] + prostaglandin e2 [extracellular space] <-> bicarbonate [extracellular space] + prostaglandin e2 [cytosol]. prostaglandin transport via bicarbonate countertransport, encoded by LOC100771487 or LOC100771780 or Slco1b3 or Slco4a1 or Slco2b1 or Slco3a1 or Slco2a1.
- bicarbonate [cytosol] + taurocholic acid c26h45no7s [extracellular space] <-> bicarbonate [extracellular space] + taurocholic acid c26h45no7s [cytosol]. taurocholate transport via bicarbonate countertransport, encoded by LOC100771487 or LOC100771780 or Slco1b3 or Slco2b1 or Slco4a1.
- bicarbonate [cytosol] + l-thyroxine [extracellular space] <-> bicarbonate [extracellular space] + l-thyroxine [cytosol]. T4 transport via bicarbonate countertransport, encoded by LOC100771487 or LOC100771780 or Slco1b3 or Slco1c1 or Slco2b1 or Slco4a1.
- bicarbonate [cytosol] + triiodothyronine [extracellular space] <-> bicarbonate [extracellular space] + triiodothyronine [cytosol]. T3 transport via bicarbonate countertransport, encoded by LOC100771487 or LOC100771780 or Slco1b3 or Slco4a1 or Slco4c1 or Slco1c1.
- bicarbonate [cytosol] + glutathionyl-leuc4 [cytosol] + ursodeoxycholate [extracellular space] <-> bicarbonate [extracellular space] + glutathionyl-leuc4 [extracellular space] + ursodeoxycholate [cytosol]. Resistance-Nodulation-Cell Division (RND) TCDB:2.A.60.1.14, encoded by LOC100771780.
- bicarbonate [cytosol] + ursodeoxycholate [extracellular space] + s-glutathionyl-2-4-dinitrobenzene [cytosol] <-> bicarbonate [extracellular space] + ursodeoxycholate [cytosol] + s-glutathionyl-2-4-dinitrobenzene [extracellular space]. Resistance-Nodulation-Cell Division (RND) TCDB:2.A.60.1.14, encoded by LOC100771780.
- bicarbonate [cytosol] + s-glutathionyl-ethacrynic-acid [cytosol] + ursodeoxycholate [extracellular space] <-> bicarbonate [extracellular space] + s-glutathionyl-ethacrynic-acid [extracellular space] + ursodeoxycholate [cytosol]. Resistance-Nodulation-Cell Division (RND) TCDB:2.A.60.1.14, encoded by LOC100771780.
- atp c10h12n5o13p3 [cytosol] + h2o [cytosol] + prostaglandin e2 [cytosol] -> H+ [cytosol] + phosphate [cytosol] + adp c10h12n5o10p2 [cytosol] + prostaglandin e2 [extracellular space]. prostaglandine E2 transport (ATP-dependent), encoded by Abcc4.
- atp c10h12n5o13p3 [cytosol] + h2o [cytosol] + prostaglandin e1 [cytosol] -> H+ [cytosol] + phosphate [cytosol] + adp c10h12n5o10p2 [cytosol] + prostaglandin e1 [extracellular space]. prostaglandine E1 transport (ATP-dependent), encoded by Abcc4.
- atp c10h12n5o13p3 [cytosol] + h2o [cytosol] + estrone 3-sulfate [extracellular space] -> H+ [cytosol] + phosphate [cytosol] + adp c10h12n5o10p2 [cytosol] + estrone 3-sulfate [cytosol]. Estrone-Sulphate Transport by ABCa8, encoded by LOC100773221.
- ethanol [extracellular space] <-> ethanol [cytosol]. ethanol reversible transport, no gene assigned.
- sodium [cytosol] + octadecanoate (n-c18:0) [cytosol] <-> sodium [extracellular space] + octadecanoate (n-c18:0) [extracellular space]. fatty acid electroneutral transport, encoded by Slc27a3 or Slc27a4 or Slc27a1 or Slc27a2 or Slc27a5 or Slc27a6.
- H+ [extracellular space] + iron (fe2+) [extracellular space] -> H+ [cytosol] + iron (fe2+) [cytosol]. uptake of food iron by DMT1 transporter, encoded by Slc11a2.
- iron (fe3+) [cytosol] -> iron (fe3+) [extracellular space]. transport of ferrous iron into blood, encoded by Slc40a1.

Subsystem: TRANSPORT, EXTRACELLULAR